2-Oxocarboxylic acid metabolism - Sphingomonas nostoxanthinifaciens
KEGG pathway snos01210
Organism: Sphingomonas nostoxanthinifaciens (Prokaryotes > Bacteria > Alphaproteobacteria > Sphingomonas)
Derived from the reference map by orthology, which does not show that the pathway is active here.
Only part of this genome's gene assignments is listed here.
Class: Pathway map

Valine/isoleucine biosynthesis, pyruvate => valine / 2-oxobutanoate => isoleucine (module M00019, complete in this genome):
1. Pyruvate => (S)-2-Acetolactate. (S)-2-Acetolactate + CO2 <=> 2 Pyruvate (R00226, EC 2.2.1.6). Catalysed by acetolactate synthase I/II/III large subunit: ilvB (K8P63_01065); acetolactate synthase I/III small subunit: ilvN (K8P63_01060).
2. (S)-2-Acetolactate <=> 3-Hydroxy-3-methyl-2-oxobutanoic acid (R05071, EC 1.1.1.86). Catalysed by ketol-acid reductoisomerase: ilvC (K8P63_01055).
3. 3-Hydroxy-3-methyl-2-oxobutanoic acid => (R)-2,3-Dihydroxy-3-methylbutanoate. (R)-2,3-Dihydroxy-3-methylbutanoate + NADP+ <=> 3-Hydroxy-3-methyl-2-oxobutanoic acid + NADPH + H+ (R04440, EC 1.1.1.86). Catalysed by ketol-acid reductoisomerase: ilvC.
- Alternative to steps 2-3: (S)-2-Acetolactate => (R)-2,3-Dihydroxy-3-methylbutanoate. (R)-2,3-Dihydroxy-3-methylbutanoate + NADP+ <=> (S)-2-Acetolactate + NADPH + H+ (R04439, EC 1.1.1.86). Catalysed by ketol-acid reductoisomerase: ilvC.
4. (R)-2,3-Dihydroxy-3-methylbutanoate => 3-Methyl-2-oxobutanoic acid. (R)-2,3-Dihydroxy-3-methylbutanoate <=> 3-Methyl-2-oxobutanoic acid + H2O (R04441, EC 4.2.1.9). Catalysed by dihydroxy-acid dehydratase: ilvD (K8P63_15125).
5. 3-Methyl-2-oxobutanoic acid <=> L-Valine. L-Valine + 2-Oxoglutarate <=> 3-Methyl-2-oxobutanoic acid + L-Glutamate (R01214, EC 2.6.1.42). Catalysed by branched-chain amino acid aminotransferase: K8P63_18535.
6. New starting compound: 2-Oxobutanoate => (S)-2-Aceto-2-hydroxybutanoate. Pyruvate + 2-Oxobutanoate <=> (S)-2-Aceto-2-hydroxybutanoate + CO2 (R08648, EC 2.2.1.6). Catalysed by acetolactate synthase I/II/III large subunit: ilvB; acetolactate synthase I/III small subunit: ilvN.
7. (S)-2-Aceto-2-hydroxybutanoate <=> (R)-3-Hydroxy-3-methyl-2-oxopentanoate (R05069, EC 1.1.1.86). Catalysed by ketol-acid reductoisomerase: ilvC.
8. (R)-3-Hydroxy-3-methyl-2-oxopentanoate => (R)-2,3-Dihydroxy-3-methylpentanoate. (R)-2,3-Dihydroxy-3-methylpentanoate + NADP+ <=> (R)-3-Hydroxy-3-methyl-2-oxopentanoate + NADPH + H+ (R05068, EC 1.1.1.86). Catalysed by ketol-acid reductoisomerase: ilvC.
9. (R)-2,3-Dihydroxy-3-methylpentanoate => (S)-3-Methyl-2-oxopentanoic acid. (R)-2,3-Dihydroxy-3-methylpentanoate <=> (S)-3-Methyl-2-oxopentanoic acid + H2O (R05070, EC 4.2.1.9). Catalysed by dihydroxy-acid dehydratase: ilvD.
10. (S)-3-Methyl-2-oxopentanoic acid <=> L-Isoleucine. L-Isoleucine + 2-Oxoglutarate <=> (S)-3-Methyl-2-oxopentanoic acid + L-Glutamate (R02199, EC 2.6.1.42). Catalysed by branched-chain amino acid aminotransferase: K8P63_18535.

Ornithine biosynthesis, glutamate => ornithine (module M00028, complete in this genome):
1. L-Glutamate => N-Acetyl-L-glutamate. Acetyl-CoA + L-Glutamate <=> CoA + N-Acetyl-L-glutamate (R00259, EC 2.3.1.1). Catalysed by glutamate N-acetyltransferase / amino-acid N-acetyltransferase: argJ (K8P63_02965).
2. N-Acetyl-L-glutamate => N-Acetyl-L-glutamate 5-phosphate. ATP + N-Acetyl-L-glutamate <=> ADP + N-Acetyl-L-glutamate 5-phosphate (R02649, EC 2.7.2.8). Catalysed by acetylglutamate kinase: argB (K8P63_01165).
3. N-Acetyl-L-glutamate 5-phosphate => N-Acetyl-L-glutamate 5-semialdehyde. N-Acetyl-L-glutamate 5-semialdehyde + Orthophosphate + NADP+ <=> N-Acetyl-L-glutamate 5-phosphate + NADPH + H+ (R03443, EC 1.2.1.38). Catalysed by N-acetyl-gamma-glutamyl-phosphate reductase: argC (K8P63_10925).
4. N-Acetyl-L-glutamate 5-semialdehyde => N-Acetylornithine. N-Acetylornithine + 2-Oxoglutarate <=> N-Acetyl-L-glutamate 5-semialdehyde + L-Glutamate (R02283, EC 2.6.1.11). Catalysed by acetylornithine/N-succinyldiaminopimelate aminotransferase: K8P63_10845.
5. N-Acetylornithine => L-Ornithine. N-Acetylornithine + H2O <=> Acetate + L-Ornithine (R00669, EC 3.5.1.16). Catalysed by acetylornithine deacetylase: argE (K8P63_20350). Alternatively: N-Acetylornithine + L-Glutamate <=> L-Ornithine + N-Acetyl-L-glutamate (R02282, EC 2.3.1.35). Catalysed by glutamate N-acetyltransferase / amino-acid N-acetyltransferase: argJ.

Leucine biosynthesis, 2-oxoisovalerate => 2-oxoisocaproate (module M00432, complete in this genome):
1. 3-Methyl-2-oxobutanoic acid + Acetyl-CoA => alpha-Isopropylmalate. alpha-Isopropylmalate + CoA <=> Acetyl-CoA + 3-Methyl-2-oxobutanoic acid + H2O (R01213, EC 2.3.3.13). Catalysed by 2-isopropylmalate synthase: leuA (K8P63_04150).
2. alpha-Isopropylmalate => (2R,3S)-3-Isopropylmalate. alpha-Isopropylmalate <=> 2-Isopropylmaleate + H2O (R03968, EC 4.2.1.33). Catalysed by 3-isopropylmalate/(R)-2-methylmalate dehydratase large subunit: leuC (K8P63_13125); 3-isopropylmalate/(R)-2-methylmalate dehydratase small subunit: leuD (K8P63_13120). Then: (2R,3S)-3-Isopropylmalate <=> 2-Isopropylmaleate + H2O (R04001, EC 4.2.1.33). Catalysed by 3-isopropylmalate/(R)-2-methylmalate dehydratase large subunit: leuC; 3-isopropylmalate/(R)-2-methylmalate dehydratase small subunit: leuD.
3. (2R,3S)-3-Isopropylmalate => 4-Methyl-2-oxopentanoate. (2R,3S)-3-Isopropylmalate + NAD+ <=> (2S)-2-Isopropyl-3-oxosuccinate + NADH + H+ (R04426, EC 1.1.1.85). Catalysed by 3-isopropylmalate dehydrogenase: leuB (K8P63_02400). Then: 4-Methyl-2-oxopentanoate + CO2 <=> (2S)-2-Isopropyl-3-oxosuccinate (R01652). Non-enzymatic.

Citrate cycle, first carbon oxidation, oxaloacetate => 2-oxoglutarate (module M00010, complete in this genome):
1. Oxaloacetate + Acetyl-CoA => Citrate. Reaction R00351.
2. Citrate => Isocitrate. Citrate <=> cis-Aconitate + H2O (R01325, EC 4.2.1.3). Catalysed by aconitate hydratase A / 2-methylisocitrate dehydratase: acnA (K8P63_00185). Then: Isocitrate <=> cis-Aconitate + H2O (R01900, EC 4.2.1.3). Catalysed by aconitate hydratase A / 2-methylisocitrate dehydratase: acnA. Alternatively: Citrate <=> Isocitrate (R01324, EC 4.2.1.3). Catalysed by aconitate hydratase A / 2-methylisocitrate dehydratase: acnA.
3. Isocitrate => 2-Oxoglutarate. Reaction R01899 then R00268 or R00267 or R00709.

Isoleucine biosynthesis, pyruvate => 2-oxobutanoate (module M00535, partly present):
1. Pyruvate => (R)-2-Methylmalate. Reaction R07399.
2. (R)-2-Methylmalate => 2-Methylmaleate. (R)-2-Methylmalate <=> 2-Methylmaleate + H2O (R03896, EC 4.2.1.35). Catalysed by 3-isopropylmalate/(R)-2-methylmalate dehydratase large subunit: leuC; 3-isopropylmalate/(R)-2-methylmalate dehydratase small subunit: leuD.
3. 2-Methylmaleate => D-erythro-3-Methylmalate. 2-Methylmaleate + H2O <=> D-erythro-3-Methylmalate (R03898, EC 4.2.1.35). Catalysed by 3-isopropylmalate/(R)-2-methylmalate dehydratase large subunit: leuC; 3-isopropylmalate/(R)-2-methylmalate dehydratase small subunit: leuD.
4. D-erythro-3-Methylmalate => 2-Oxobutanoate. 2-Oxobutanoate + CO2 + NADH + H+ <=> D-erythro-3-Methylmalate + NAD+ (R00994, EC 1.1.1.85). Catalysed by 3-isopropylmalate dehydrogenase: leuB.

Further reactions:
- 2-Oxoglutarate => Succinyl-CoA. 2-Oxoglutarate + CoA + NAD+ <=> Succinyl-CoA + CO2 + NADH + H+ (R08549, EC 1.2.1.105). Catalysed by dihydrolipoyl dehydrogenase: K8P63_06160, lpdA (K8P63_07675), lpdA (K8P63_19455); 2-oxoglutarate dehydrogenase E2 component (dihydrolipoamide succinyltransferase): odhB (K8P63_07665).
- 2-Oxoadipate => Glutaryl-CoA. 2-Oxoadipate + CoA + NAD+ <=> Glutaryl-CoA + CO2 + NADH + H+ (R01933, EC 1.2.1.-). Catalysed by dihydrolipoyl dehydrogenase: K8P63_06160, lpdA; 2-oxoglutarate dehydrogenase E2 component (dihydrolipoamide succinyltransferase): odhB.
- Pyruvate => Acetyl-CoA. Pyruvate + CoA + NAD+ <=> Acetyl-CoA + CO2 + NADH + H+ (R00209, EC 1.2.1.104). Catalysed by pyruvate dehydrogenase E1 component subunit alpha: pdhA (K8P63_03850); pyruvate dehydrogenase E1 component subunit beta: K8P63_03855; dihydrolipoyl dehydrogenase: K8P63_06160, lpdA; pyruvate dehydrogenase E2 component (dihydrolipoyllysine-residue acetyltransferase): K8P63_01500.
- 3-Methyl-2-oxobutanoic acid => 2-Methylpropanoyl-CoA. 3-Methyl-2-oxobutanoic acid + CoA + NAD+ <=> 2-Methylpropanoyl-CoA + CO2 + NADH + H+ (R01210, EC 1.2.1.25). Catalysed by dihydrolipoyl dehydrogenase: K8P63_06160, lpdA.
- 2-Oxobutanoate <=> (S)-2-Aminobutanoate. (S)-2-Aminobutanoate + 2-Oxoglutarate <=> 2-Oxobutanoate + L-Glutamate (R10991, EC 2.6.1.42). Catalysed by branched-chain amino acid aminotransferase: K8P63_18535.
- (S)-3-Methyl-2-oxopentanoic acid => (S)-2-Methylbutanoyl-CoA. (S)-3-Methyl-2-oxopentanoic acid + CoA + NAD+ <=> (S)-2-Methylbutanoyl-CoA + CO2 + NADH + H+ (R03171, EC 1.2.1.25). Catalysed by dihydrolipoyl dehydrogenase: K8P63_06160, lpdA.
- alpha-Isopropylmalate => (2R,3S)-3-Isopropylmalate. (2R,3S)-3-Isopropylmalate <=> alpha-Isopropylmalate (R10170, EC 4.2.1.33). Catalysed by 3-isopropylmalate/(R)-2-methylmalate dehydratase large subunit: leuC; 3-isopropylmalate/(R)-2-methylmalate dehydratase small subunit: leuD.
- (2R,3S)-3-Isopropylmalate => 4-Methyl-2-oxopentanoate. (2R,3S)-3-Isopropylmalate + NAD+ <=> 4-Methyl-2-oxopentanoate + CO2 + NADH + H+ (R10052, EC 1.1.1.85). Catalysed by 3-isopropylmalate dehydrogenase: leuB.
- 4-Methyl-2-oxopentanoate <=> L-Leucine. L-Leucine + 2-Oxoglutarate <=> 4-Methyl-2-oxopentanoate + L-Glutamate (R01090, EC 2.6.1.42). Catalysed by branched-chain amino acid aminotransferase: K8P63_18535.
- 4-Methyl-2-oxopentanoate => 3-Methylbutanoyl-CoA. 4-Methyl-2-oxopentanoate + CoA + NAD+ <=> 3-Methylbutanoyl-CoA + CO2 + NADH + H+ (R01651, EC 1.2.1.25). Catalysed by dihydrolipoyl dehydrogenase: K8P63_06160, lpdA.
- 2-(2'-Methylthio)ethylmalic acid <=> 3-(2'-Methylthio)ethylmalic acid (R08620, EC 4.2.1.170). Catalysed by 3-isopropylmalate/(R)-2-methylmalate dehydratase large subunit: leuC.
- Links 2-Oxo-5-methylthiopentanoic acid and Homomethionine. 2-Oxo-5-methylthiopentanoic acid + L-Amino acid <=> Homomethionine + 2-Oxo acid (R08622, EC 2.6.1.-). Catalysed by branched-chain amino acid aminotransferase: K8P63_18535.
- 2-(3'-Methylthio)propylmalic acid <=> 3-(3'-Methylthio)propylmalic acid (R08624, EC 4.2.1.170). Catalysed by 3-isopropylmalate/(R)-2-methylmalate dehydratase large subunit: leuC.
- Links 2-Oxo-6-methylthiohexanoic acid and Dihomomethionine. 2-Oxo-6-methylthiohexanoic acid + L-Amino acid <=> Dihomomethionine + 2-Oxo acid (R08626, EC 2.6.1.-). Catalysed by branched-chain amino acid aminotransferase: K8P63_18535.
- 2-(4'-Methylthio)butylmalic acid <=> 3-(4'-Methylthio)butylmalic acid (R08628, EC 4.2.1.170). Catalysed by 3-isopropylmalate/(R)-2-methylmalate dehydratase large subunit: leuC.
- 2-(5'-Methylthio)pentylmalic acid <=> 3-(5'-Methylthio)pentylmalic acid (R08634, EC 4.2.1.170). Catalysed by 3-isopropylmalate/(R)-2-methylmalate dehydratase large subunit: leuC.
- 2-(6'-Methylthio)hexylmalic acid <=> 3-(6'-Methylthio)hexylmalic acid (R08641, EC 4.2.1.170). Catalysed by 3-isopropylmalate/(R)-2-methylmalate dehydratase large subunit: leuC.
- 2-(7'-Methylthio)heptylmalic acid <=> 3-(7'-Methylthio)heptylmalic acid (R08645, EC 4.2.1.170). Catalysed by 3-isopropylmalate/(R)-2-methylmalate dehydratase large subunit: leuC.

Modules complete in this genome:
- Valine/isoleucine biosynthesis, pyruvate => valine / 2-oxobutanoate => isoleucine (M00019)
- Ornithine biosynthesis, glutamate => ornithine (M00028)
- Citrate cycle, first carbon oxidation, oxaloacetate => 2-oxoglutarate (M00010)
- Citrate cycle, second carbon oxidation, 2-oxoglutarate => oxaloacetate (M00011)
- Leucine biosynthesis, 2-oxoisovalerate => 2-oxoisocaproate (M00432)
- Pyruvate oxidation, pyruvate => acetyl-CoA (M00307)
